Pyrimidine catabolism in Enterococcus faecium E1622
Subsystem of AGORA2 Enterococcus faecium E1622, a genome-scale metabolic model of Enterococcus faecium E1622, version 2.01. It holds 7 reactions and 6 genes.

1. DCMP Deaminase, EC 3.5.4.12
   dCMP + H2O + H+ <-> dUMP + Ammonium  (cytosol)
   Genes: OIM_RS06950

2. Deoxycytidine Deaminase, EC 3.5.4.5
   Deoxycytidine + H2O + H+ -> Deoxyuridine + Ammonium  (cytosol)
   Genes: OIM_RS13945

3. NAD dependent dihydoorotic acid dehydrogenase
   (S)-dihydroorotate + NAD+ -> H+ + NADH + Orotate  (cytosol)
   Genes: 1138905.3.377_10.peg or 1138905.3.378_11.peg

4. DUTP Diphosphatase, EC 3.6.1.-, 3.6.1.23, 3.6.1.9
   dUTP + H2O -> dUMP + H+ + Diphosphate  (cytosol)
   Genes: OIM_RS17175

5. Cytidine Deaminase, EC 3.5.4.5
   Cytidine + H2O + H+ -> Ammonium + Uridine  (cytosol)
   Genes: OIM_RS13945

6. Pyrimidine-Nucleoside Phosphorylase (Uracil), EC 2.4.2.2, 2.4.2.3
   phosphate + Uridine <-> alpha-D-Ribose 1-phosphate + uracil  (cytosol)
   Genes: OIM_RS13955

7. pyrimidine nucleoside phosphorylase cytosine, EC 2.4.2.2
   cytosine + alpha-D-Ribose 1-phosphate <-> Cytidine + phosphate  (cytosol)
   Genes: OIM_RS13955